# Degradation of aromatic compounds - Cupriavidus campinensis
KEGG pathway ccam01220
Organism: Cupriavidus campinensis (Prokaryotes > Bacteria > Betaproteobacteria > Cupriavidus)
The steps and any description are KEGG's general ones. This genome's genes are matched to them by orthology.
Class: Pathway map

Microorganisms are known to be capable of degrading diverse chemical substances including man-made chemicals in the environment that are mostly aromatic compounds. This diagram illustrates combination patterns of reaction modules for biodegradation of aromatic compounds, consisting of three main types of ring dihydroxylation modules, followed by meta- or ortho-cleavage modules, together with an optional preprocessing module for converting methyl group to carboxyl group on the aromatic ring.

[Catechol ortho-cleavage, catechol => 3-oxoadipate (module M00568, partly present)]
(1) Catechol => cis,cis-Muconate. Reaction R00817. No gene is listed for this step.
(2) cis,cis-Muconate <=> (S)-5-Oxo-2,5-dihydrofuran-2-acetate (R06989, EC 5.5.1.1). Catalysed by muconate cycloisomerase: M5D45_25600.
(3) (S)-5-Oxo-2,5-dihydrofuran-2-acetate <=> 2-Oxo-2,3-dihydrofuran-5-acetate (R06990, EC 5.3.3.4). Catalysed by muconolactone D-isomerase: catC (M5D45_22050).
(4) 2-Oxo-2,3-dihydrofuran-5-acetate => 3-Oxoadipate. 2-Oxo-2,3-dihydrofuran-5-acetate + H2O <=> 3-Oxoadipate (R02991, EC 3.1.1.24). Catalysed by 3-oxoadipate enol-lactonase: pcaD (M5D45_00520), pcaD (M5D45_22055); 3-oxoadipate enol-lactonase / 4-carboxymuconolactone decarboxylase: pcaD (M5D45_20640).

[Further reactions]
- 2-Hydroxymuconate <=> gamma-Oxalocrotonate (R03966, EC 5.3.2.6). Catalysed by 4-oxalocrotonate tautomerase: M5D45_12205, M5D45_14465.
- 2-Hydroxy-5-methyl-cis,cis-muconate <=> 2-Oxo-5-methyl-cis-muconate (R05389, EC 5.3.2.6). Catalysed by 4-oxalocrotonate tautomerase: M5D45_12205, M5D45_14465.
- trans-3-Hydroxycinnamate => trans-2,3-Dihydroxycinnamate. trans-3-Hydroxycinnamate + Oxygen + NADH + H+ <=> trans-2,3-Dihydroxycinnamate + H2O + NAD+ (R06787, EC 1.14.13.127). Catalysed by 3-(3-hydroxy-phenyl)propionate hydroxylase: M5D45_01800.
- 5-Carboxymethyl-2-hydroxymuconate <=> 5-Carboxy-2-oxohept-3-enedioate (R04379, EC 5.3.3.10). Catalysed by 5-carboxymethyl-2-hydroxymuconate isomerase: M5D45_24235.
- 3-Methyl-cis,cis-hexadienedioate <=> 3-Methylmuconolactone (R09229, EC 5.5.1.1). Catalysed by muconate cycloisomerase: M5D45_25600.
- 3,4-Dihydroxybenzoate => 3-Carboxy-cis,cis-muconate. 3,4-Dihydroxybenzoate + Oxygen <=> 3-Carboxy-cis,cis-muconate (R01631, EC 1.13.11.3). Catalysed by protocatechuate 3,4-dioxygenase, alpha subunit: pcaG (M5D45_20630); protocatechuate 3,4-dioxygenase, beta subunit: pcaH (M5D45_20625).
- 3-Carboxy-cis,cis-muconate => 2-Carboxy-2,5-dihydro-5-oxofuran-2-acetate. 2-Carboxy-2,5-dihydro-5-oxofuran-2-acetate <=> 3-Carboxy-cis,cis-muconate (R03307, EC 5.5.1.2). Catalysed by 3-carboxy-cis,cis-muconate cycloisomerase: pcaB (M5D45_19315), M5D45_20635.
- 2-Carboxy-2,5-dihydro-5-oxofuran-2-acetate => 2-Oxo-2,3-dihydrofuran-5-acetate. 2-Carboxy-2,5-dihydro-5-oxofuran-2-acetate <=> 2-Oxo-2,3-dihydrofuran-5-acetate + CO2 (R03470, EC 4.1.1.44). Catalysed by 4-carboxymuconolactone decarboxylase: M5D45_19990, M5D45_23665, M5D45_26235; 3-oxoadipate enol-lactonase / 4-carboxymuconolactone decarboxylase: pcaD.
- 4-Hydroxybenzoate => 3,4-Dihydroxybenzoate. 4-Hydroxybenzoate + Oxygen + NADPH + H+ <=> 3,4-Dihydroxybenzoate + NADP+ + H2O (R01298, EC 1.14.13.2). Catalysed by p-hydroxybenzoate 3-monooxygenase: pobA (M5D45_20645).
- Phenol => 4-Hydroxybenzoate. 4-Hydroxybenzoate <=> Phenol + CO2 (R01238, EC 4.1.1.61). Catalysed by flavin prenyltransferase: M5D45_15060.
- epsilon-Caprolactone => 6-Hydroxyhexanoic acid. epsilon-Caprolactone + H2O <=> 6-Hydroxyhexanoic acid (R03751, EC 3.1.1.17). Catalysed by gluconolactonase: M5D45_22930.
- 2-Chloromaleylacetate => 2-Maleylacetate. 2-Chloromaleylacetate + NADH <=> 2-Maleylacetate + NAD+ + Cl- (R05355, EC 1.3.1.32). Catalysed by maleylacetate reductase: M5D45_22140.
- 3-(3-Hydroxyphenyl)propanoic acid => 3-(2,3-Dihydroxyphenyl)propanoate. 3-(3-Hydroxyphenyl)propanoic acid + Oxygen + NADH + H+ <=> 3-(2,3-Dihydroxyphenyl)propanoate + H2O + NAD+ (R06786, EC 1.14.13.127). Catalysed by 3-(3-hydroxy-phenyl)propionate hydroxylase: M5D45_01800.
- 1-Hydroxymethylnaphthalene => 1-Naphthaldehyde. 1-Hydroxymethylnaphthalene + NAD+ <=> 1-Naphthaldehyde + NADH + H+ (R06917, EC 1.1.1.1). Catalysed by S-(hydroxymethyl)glutathione dehydrogenase / alcohol dehydrogenase: M5D45_21295, M5D45_24475; alcohol dehydrogenase, propanol-preferring: M5D45_05570.
- (2-Naphthyl)methanol => 2-Naphthaldehyde. (2-Naphthyl)methanol + NAD+ <=> 2-Naphthaldehyde + NADH + H+ (R06927, EC 1.1.1.1). Catalysed by S-(hydroxymethyl)glutathione dehydrogenase / alcohol dehydrogenase: M5D45_21295, M5D45_24475; alcohol dehydrogenase, propanol-preferring: M5D45_05570.
- 2-Bromomaleylacetate => 2-Maleylacetate. 2-Bromomaleylacetate + NADH + H+ <=> 2-Maleylacetate + NAD+ + Bromide (R07781, EC 1.3.1.32). Catalysed by maleylacetate reductase: M5D45_22140.
